A KEGG organism pathway
Organism: Bacillus thuringiensis serovar thuringiensis IS5056 (Prokaryotes > Bacteria > Bacilli > Bacillus)
Derived from the reference map by orthology, which does not show that the pathway is active here.
Only part of this genome's gene assignments is listed here.

Genes
- H175_ch4693: 6-phosphofructokinase [K00850; EC 2.7.1.11]
- H175_ch5245: Enolase [K01689; EC 4.2.1.11]
- H175_ch5461: Transcription termination factor Rho [K03628]
- H175_ch1429: ATP-dependent DNA helicase, RecQ family [K03654; EC 5.6.2.4]
- H175_ch2860: ATP-dependent DNA helicase RecQ [K03654; EC 5.6.2.4]
- H175_ch0242: Heat shock protein 60 family chaperone GroEL [K04077; EC 5.6.1.7]
- H175_ch2420: ATP-dependent RNA helicase BA2475 [K05592; EC 5.6.2.7]
- H175_ch5239: 3'-to-5' exoribonuclease RNase R [K12573; EC 3.1.13.1]
- H175_ch3799: Ribonuclease J2 [K12574; EC 3.1.-.-]

This pathway is RNA degradation - Bacillus thuringiensis serovar thuringiensis IS5056.
KEGG pathway btht03018
Class: Genetic Information Processing > Folding, sorting and degradation
